Ubiquinone and other terpenoid-quinone biosynthesis in Prevotella intermedia (metagenomic species pangenome msp_1028c)
Subsystem of Gut microbiome atlas model msp_1028c, a genome-scale metabolic model of Prevotella intermedia (metagenomic species pangenome msp_1028c). It holds 7 reactions.
The model file names no subsystems; reactions are grouped by the subsystem or pathway that their identifiers have in BiGG, VMH, KEGG or MetaCyc, so a group may be only a fragment of its pathway.

1. Chorismate hydroxymutase (rxn01258), EC 5.4.4.2, 5.4.99.6
   Chorismate ⇌ Isochorismate  (cytosol)

2. 2-succinyl-5-enolpyruvyl-6-hydroxy-3-cyclohexene-1-carboxylate (rxn11702), EC 2.2.1.9
   2-Oxoglutarate + H+ + Isochorismate → CO2 + 2-Succinyl-5-enolpyruvyl-6-hydroxy-3-cyclohexene-1-carboxylate  (cytosol)

3. O-succinylbenzoate-CoA synthase (rxn02832), EC 4.2.1.-, 4.2.1.113
   SHCHC → H2O + Succinylbenzoate  (cytosol)

4. O-Succinylbenzoate:CoA ligase (AMP-forming) (rxn02831), EC 6.2.1.26
   ATP + CoA + H+ + Succinylbenzoate → PPi + AMP + Succinylbenzoyl-CoA  (cytosol)

5. rxn05024, EC 4.1.3.36
   H+ + Succinylbenzoyl-CoA → H2O + 1,4-Dihydroxy-2-naphthoyl-CoA  (cytosol)

6. rxn05023, EC 3.1.2.-
   H2O + 1,4-Dihydroxy-2-naphthoyl-CoA → CoA + H+ + 1-4-Dihydroxy-2-naphthoate  (cytosol)

7. rxn04673, EC 2.5.1.-
   1-4-Dihydroxy-2-naphthoate + Phytyl diphosphate → CO2 + PPi + H+ + Demethylphylloquinone  (cytosol)